Pathway: Mycolic acid biosynthesis - Aeromonas sp. ASNIH3
KEGG pathway aea00074
Organism: Aeromonas sp. ASNIH3 (Prokaryotes > Bacteria > other Gammaproteobacteria > Aeromonas)
Projected from a reference pathway through KEGG orthologs, so not all of it need apply to this organism.
Class: Metabolism > Lipid metabolism

[Reactions]
Malonyl-CoA + Acyl-carrier protein => Malonyl-[acyl-carrier protein]. Malonyl-CoA + Acyl-carrier protein <=> CoA + Malonyl-[acyl-carrier protein] (R01626, EC 2.3.1.39). Catalysed by [acyl-carrier-protein] S-malonyltransferase: fabD (C2U39_10920).
Apo-[acyl-carrier protein] => Acyl-carrier protein. CoA + Apo-[acyl-carrier protein] <=> Adenosine 3',5'-bisphosphate + Acyl-carrier protein (R01625, EC 2.7.8.7). Catalysed by enterobactin synthetase component D / holo-[acyl-carrier protein] synthase: C2U39_09130.

[Other genes on the map]
/: holo-[acyl-carrier protein] synthase [EC:6.3.2.14 2.7.8.7]
C2U39_10930: acyl carrier protein [K02078]
